# O-Antigen repeat unit biosynthesis - Alteromonas mediterranea UM4b
KEGG pathway amad00542
Organism: Alteromonas mediterranea UM4b (Prokaryotes > Bacteria > other Gammaproteobacteria > Alteromonas)
Genes are placed on KEGG's reference pathway by orthology. The organism may not use every step.
Class: Metabolism > Glycan biosynthesis and metabolism

Genes
- I636_04710: UDP-phosphate alpha-N-acetylglucosaminyl 1-phosphate transferase [K02851; EC 2.7.8.33, 2.7.8.35]
